Selenocompound metabolism in an organism or community that the file does not name
Subsystem of workspaceFinalTests12thSep (franciscozorrilla/Chalmers-iGEM2018), a genome-scale metabolic model of an organism or community that the file does not name. It holds 9 reactions and 16 genes.

1. sulfate adenylyltransferase, EC 2.7.7.4
   ATP + H+ + sulphate -> 5'-adenylyl sulfate + diphosphate  (system)
   Genes: KQC42964.1
   Note: Reaction included by getModelFromHomology

2. thioredoxin reductase (NADPH), EC 1.8.1.7, 1.8.1.9
   H+ + NADPH + TRX1 disulphide -> NADP(+) + TRX1  (system)
   Genes: (KQC44645.1 and KQC42167.1) or (KQC45205.1 and KQC40540.1) or (KQC45205.1 and KQC43469.1) or KQC43469.1 or KQC43692.1 or KQC44645.1
   Note: Reaction included by getModelFromHomology

3. 5-methyltetrahydropteroyltriglutamate-homocysteine S-methyltransferase, EC 2.1.1.14
   5-methyltetrahydropteroyltri-L-glutamic acid + L-homocysteine -> L-methionine + tetrahydropteroyltri-L-glutamic acid  (system)
   Genes: KQC44406.1
   Note: Reaction included by getModelFromHomology

4. methionyl-tRNA synthetase, EC 6.1.1.10
   ATP + L-methionine + tRNA(Met) -> AMP + diphosphate + Met-tRNA(Met)  (system)
   Genes: KQC43643.1 or KQC43725.1
   Note: Reaction included by getModelFromHomology

5. cystathionine b-lyase, EC 4.4.1.8
   H2O + L-cystathionine -> ammonium + L-homocysteine + pyruvate  (system)
   Genes: KQC44037.1 or KQC44105.1
   Note: Reaction included by getModelFromHomology

6. methionine synthase, EC 2.1.1.14
   5-methyltetrahydrofolate + L-homocysteine -> H+ + L-methionine + THF  (system)
   Genes: KQC44406.1
   Note: Reaction included by getModelFromHomology

7. cystathionine g-lyase, EC 4.4.1.1
   H2O + L-cystathionine -> 2-oxobutanoate + ammonium + L-cysteine  (system)
   Genes: KQC45748.1
   Note: Reaction included by getModelFromHomology

8. cystathionine gamma-synthase, EC 2.5.1.48
   L-cysteine + O-acetyl-L-homoserine -> acetate + H+ + L-cystathionine  (system)
   Genes: KQC41692.1 or KQC42079.1 or KQC42858.1
   Note: Reaction included by getModelFromHomology

9. O-succinylhomoserine lyase (L-cysteine), EC 4.4.1.1
   L-cysteine + O-succinyl-L-homoserine <-> H+ + L-cystathionine + succinate  (system)
   Genes: KQC41692.1 or KQC42079.1 or KQC42858.1 or KQC45748.1
   Note: Reaction included by getModelFromHomology